Eramosum.tcds.top3.gramPosN.cim8.manual (NoraBeier/cAAMsGEMs_of_SIHUMIx), a genome-scale metabolic model of an organism or community that the file does not name: subsystems with one or two reactions
The model file names no subsystems; reactions are grouped by the subsystem or pathway that their identifiers have in BiGG, VMH, KEGG or MetaCyc, so a group may be only a fragment of its pathway.

Fatty Acid Metabolism
1. 2 4 dienoyl CoA reductase
   2 trans 4 cis decadienoyl CoA + H+ + NADPH => Trans-Dec-2-enoyl-CoA + NADP+  (cytosol)
   Genes: lcl_CP036346_1_prot_QMW73632_1_509
2. HDECH
   1-hexadecanoyl-sn-glycerol 3-phosphate + H2O <=> Glycerol 3-phosphate + H+ + Hexadecenoate (n-C16:1) + Hydrogen  (cytosol)

Pantothenate and CoA biosynthesis
1. 2-dehydropantoate formaldehyde-lyase (3-methyl-2-oxobutanoate-forming), EC 2.1.2.11, 4.1.2.12
   2-Dehydropantoate <=> 3-Methyl-2-oxobutanoate + Formaldehyde  (cytosol)
2. Pantoate---beta-alanine ligase, EC 6.3.2.1
   Beta-Alanine + ATP + (R)-Pantoate => AMP + H+ + (R)-Pantothenate + Diphosphate  (cytosol)

Energy Production and Conversion
1. Salicin 6-phosphate glucohydrolase
   H2O + Salicin 6-phosphate <=> Beta D glucose 6 phosphate + 2 Hydroxymethyl phenol  (cytosol)
   Genes: lcl_CP036346_1_prot_QMW75702_1_2660
2. D-ribulokinase (reversible)
   ATP + D-Ribulose => ADP + D-Ribulose 5-phosphate + H+  (cytosol)

Membrane Lipid Metabolism
1. Acetyl-CoA carboxylase, EC 6.4.1.2
   Acetyl-CoA + ATP + Bicarbonate => ADP + H+ + Malonyl CoA + Phosphate  (cytosol)
   Genes: lcl_CP036346_1_prot_QMW73611_1_487 or lcl_CP036346_1_prot_QMW73613_1_489 or lcl_CP036346_1_prot_QMW73614_1_490 or (lcl_CP036346_1_prot_QMW73612_1_488 and lcl_CP036346_1_prot_QMW73613_1_489) or (lcl_CP036346_1_prot_QMW73613_1_489 and lcl_CP036346_1_prot_QMW73614_1_490)

Aminosugars metabolism
1. Phosphoacetylglucosamine mutase, EC 5.4.2.3
   N-Acetyl-D-glucosamine 6-phosphate <=> N-Acetyl-D-glucosamine 1-phosphate  (cytosol)

Riboflavin metabolism
1. Acid phosphatase (FMN), EC 3.1.3.102, 3.1.3.2
   FMN + H2O => Phosphate + Riboflavin  (cytosol)
   Genes: lcl_CP036346_1_prot_QMW74712_1_1647

Nucleotides
1. ADPglucose diphosphatase, EC 3.6.1.13, 3.6.1.21, 3.6.1.9
   ADPglucose + H2O => AMP + D-Glucose 1-phosphate + 2 H+  (cytosol)

aminophosphonate metabolism
1. 2 aminoethylphosphonate pyruvate transaminase, EC 2.6.1.37
   2-Aminoethylphosphonate + Pyruvate => Phosphonoacetaldehyde + L-Alanine + H+  (cytosol)
   Genes: lcl_CP036346_1_prot_QMW73494_1_368
2. Phosphonoacetaldehyde hydrolase, EC 3.11.1.1
   Phosphonoacetaldehyde + H2O => Acetaldehyde + Phosphate  (cytosol)
   Genes: lcl_CP036346_1_prot_QMW73494_1_368

Coenzymes and prosthetic groups
1. 4 amino 5 hydroxymethyl 2 methylpyrimidine synthetase
   5-amino-1-(5-phospho-D-ribosyl)imidazole + H2O => 4-Amino-5-hydroxymethyl-2-methylpyrimidine + Glycolaldehyde + 0.5 O2 + Phosphate  (cytosol)
   Genes: lcl_CP036346_1_prot_QMW73690_1_568

IMP Biosynthesis
1. Phosphoribosylaminoimidazole carboxylase, EC 4.1.1.21
   5-amino-1-(5-phospho-D-ribosyl)imidazole + CO2 <=> 5-amino-1-(5-phospho-D-ribosyl)imidazole-4-carboxylate + H+  (cytosol)
   Genes: lcl_CP036346_1_prot_QMW74720_1_1655

Transport, ABC system
1. L Alaninylglutamate  LalaLglu  transport via ABC system  periplasm
   L-alanine-L-glutamate [periplasm] + ATP [cytosol] + H2O [cytosol] => L-alanine-L-glutamate [cytosol] + ADP [cytosol] + H+ [cytosol] + Phosphate [cytosol]

Glycerolipid metabolism
1. Alcohol dehydrogenase  glycerol  NADP, EC 1.1.1.2, 1.1.1.21, 1.1.1.372, 1.1.1.72
   D-Glyceraldehyde + H+ + NADPH <=> Glycerol + NADP+  (cytosol)
   Genes: lcl_CP036346_1_prot_QMW73972_1_867 or lcl_CP036346_1_prot_QMW76064_1_590
2. Dihydroxyacetone kinase, EC 2.7.1.29
   ATP + Dihydroxyacetone => ADP + Dihydroxyacetone phosphate + H+  (cytosol)

Vitamin B12 and protoheme metabolism
1. SAMU3
   S-Adenosyl-L-methionine + 7 H+ + Uroporphyrinogen III => S-Adenosyl-L-homocysteine + Precorrin-1  (cytosol)
   Genes: lcl_CP036346_1_prot_QMW73303_1_172
2. ALMPC
   S-Adenosyl-L-methionine + Precorrin-1 => S-Adenosyl-L-homocysteine + Dihydrosirohydrochlorin + 8 H+  (cytosol)
   Genes: lcl_CP036346_1_prot_QMW73303_1_172

Central Metabolism
1. Oxidative decarboxylation of acetolacate chemical
   (S)-2-Acetolactate + H+ + 0.5 O2 => CO2 + Diacetyl + H2O  (cytosol)
2. Pyruvate,phosphate dikinase., EC 2.7.9.1
   ATP + Phosphate + Pyruvate => AMP + H+ + Phosphoenolpyruvate + Diphosphate  (cytosol)
   Genes: lcl_CP036346_1_prot_QMW74347_1_1263

Ubiquinone Biosynthesis
1. S-adenosylmethione:2-demthylmenaquinone methyltransferase (menaquinone 8)
   2-Demethylmenaquinone 8 + S-Adenosyl-L-methionine + Hydrogen => H+ + S-Adenosyl-L-homocysteine + Menaquinol 8  (cytosol)

Pentose and glucuronate interconversions
1. Arabinose reductase, EC 1.1.1.2, 1.1.1.21
   L-Arabinose + H+ + NADPH => L Arabinitol + NADP+  (cytosol)
   Genes: lcl_CP036346_1_prot_QMW75402_1_2354 or lcl_CP036346_1_prot_QMW75435_1_2388

Aromatic Compound degradation
1. Benzoate CoA ligase, EC 6.2.1.25
   ATP + Benzoate + CoA => AMP + Benzoyl-CoA + Diphosphate  (cytosol)
2. Benzoylsuccinyl-CoA thiolase
   CoA + O-Succinylbenzoyl-CoA <=> Benzoyl-CoA + Succinyl-CoA  (cytosol)

ROS Detoxification
1. Catalase, EC 1.11.1.21, 1.11.1.6
   2 Hydrogen peroxide => 2 H2O + O2  (cytosol)
   Genes: lcl_CP036346_1_prot_QMW75138_1_2082
2. Superoxide dismutase, EC 1.15.1.1
   2 H+ + 2 Superoxide anion => Hydrogen peroxide + O2  (cytosol)
   Genes: lcl_CP036346_1_prot_QMW75638_1_2596

Folate biosynthesis
1. Dihydroneopterin aldolase
   Dihydroneopterin => 2 Amino 4 hydroxy 6 hydroxymethyl 7 8 dihydropteridine + Glycolaldehyde  (cytosol)
2. Dihydropteroate synthase
   2 Amino 4 hydroxy 6 hydroxymethyl 7 8 dihydropteridine + 4-Aminobenzoate => Dihydropteroate + H2O  (cytosol)

Alternate Carbon and Nitrogen source, D Amino acids Metabolism
1. Cysteine racemase
   L-Cysteine <=> D-Cysteine  (cytosol)

Fatty Acid Degradation
1. Fatty acid  CoA ligase  tetradecanoate
   ATP + CoA + Tetradecanoate (n-C14:0) => AMP + Diphosphate + Tetradecanoyl-CoA (n-C14:0CoA)  (cytosol)
2. Fatty acid  CoA ligase  octadecanoate, EC 6.2.1.3
   ATP + CoA + Octadecanoate (n-C18:0) <=> AMP + Diphosphate + Stearoyl-CoA (n-C18:0CoA)  (cytosol)

Fatty acid activation
1. Fatty acid  CoA ligase  hexadecanoate, EC 6.2.1.3
   ATP + CoA + Hexadecanoate (n-C16:0) => AMP + Palmitoyl-CoA (n-C16:0CoA) + Diphosphate  (cytosol)

One carbon pool by folate
1. FGFT_1
   N1-(5-Phospho-D-ribosyl)glycinamide + H2O + 5,10-Methenyltetrahydrofolate => N2-Formyl-N1-(5-phospho-D-ribosyl)glycinamide + 2 H+ + 5,6,7,8-Tetrahydrofolate  (cytosol)
   Genes: lcl_CP036346_1_prot_QMW74717_1_1652

Oxidoreduction of electron transfer metabolites
1. FNRR3
   Oxidized ferredoxin + Hydrogen => Reduced ferredoxin + 2 H+  (cytosol)
   Genes: lcl_CP036346_1_prot_QMW74278_1_1191
2. NADH dehydrogenase (ubiquinone-8 & 3.5 protons), EC 1.6.5.3
   4.5 H+ [cytosol] + NADH [cytosol] + Ubiquinone-8 [cytosol] => 3.5 H+ [extracellular space] + NAD+ [cytosol] + Ubiquinol-8 [cytosol]
   Genes: lcl_CP036346_1_prot_QMW74969_1_1910

Cholesterol metabolism
1. Farnesyltranstransferase, EC 2.5.1.29
   Farnesyl diphosphate + Isopentenyl diphosphate => Geranylgeranyl diphosphate + Diphosphate  (cytosol)
   Genes: lcl_CP036346_1_prot_QMW74574_1_1498

Teichoic acid biosynthesis
1. Glycerol-3-phosphate cytidylyltransferase, EC 2.7.7.39
   CTP + Glycerol 3-phosphate + H+ => CDPglycerol + Diphosphate  (cytosol)
   Genes: lcl_CP036346_1_prot_QMW74402_1_1319
2. Trans-hexaprenyltranstransferase, EC 2.5.1.-
   All trans Hexaprenyl diphosphate + Isopentenyl diphosphate => All-trans-Heptaprenyl diphosphate + Diphosphate  (cytosol)

Nitrogen metabolism
1. Glutamate dehydrogenase (NAD), EC 1.4.1.2, 1.4.1.3, 1.4.1.4
   L-Glutamate + H2O + NAD+ <=> 2-Oxoglutarate + 2 H+ + NADH + Ammonia  (cytosol)
   Genes: lcl_CP036346_1_prot_QMW74857_1_1797
2. Nitrite Reductase (Ubiquinole-8, periplasm)
   2 H+ [periplasm] + Nitrite [periplasm] + 3 Ubiquinol-8 [cytosol] => 2 H2O [periplasm] + Ammonium [periplasm] + 3 Ubiquinone-8 [cytosol]

Terpenoid backbone biosynthesis
1. Geranylgeranyltranstransferase, EC 2.5.1.81
   Geranylgeranyl diphosphate + Isopentenyl diphosphate => All trans Pentaprenyl diphosphate + Diphosphate  (cytosol)
   Genes: lcl_CP036346_1_prot_QMW74574_1_1498
2. Trans pentaprenyltranstransferase, EC 2.5.1.-
   Isopentenyl diphosphate + All trans Pentaprenyl diphosphate => All trans Hexaprenyl diphosphate + Diphosphate  (cytosol)

Glucan Metabolism
1. Glucan hydrolysis by beta-1,4- and beta-1,3 glucosidase
   Beta-1,3/1,4-glucan (Barley, n=4, Glc beta1->3,4 Glc) + 3 H2O => 4 D-Glucose  (cytosol)
   Genes: lcl_CP036346_1_prot_QMW73449_1_322 or lcl_CP036346_1_prot_QMW75461_1_2414 or lcl_CP036346_1_prot_QMW75560_1_2515
2. Glucan hydrolysis by beta-1,4- and beta-1,3 glucosidase
   Beta-1,3/1,4-glucan (Barley, n=6, Glc beta1->3,4 Glc) + 5 H2O => 6 D-Glucose  (cytosol)
   Genes: lcl_CP036346_1_prot_QMW73449_1_322 or lcl_CP036346_1_prot_QMW75461_1_2414 or lcl_CP036346_1_prot_QMW75560_1_2515

Glyoxylate Metabolism
1. Glycerate kinase, EC 2.7.1.31
   ATP + (R)-Glycerate => 3-Phospho-D-glycerate + ADP + H+  (cytosol)
   Genes: lcl_CP036346_1_prot_QMW74242_1_1153

Glutathione metabolism
1. Glutathione peridoxase, EC 1.11.1.9
   2 Reduced glutathione + Hydrogen peroxide => Oxidized glutathione + 2 H2O  (cytosol)
   Genes: lcl_CP036346_1_prot_QMW75530_1_2483
2. Glutathione hydralase (periplasmic), EC 3.4.19.13
   Reduced glutathione + H2O => Cys Gly + L-Glutamate  (cytosol)

Nitrite metabolism
1. Hydroxylamine reductase, EC 1.7.1.10, 1.7.99.1
   2 H+ + Hydroxylamine + NADH <=> H2O + NAD+ + Ammonium  (cytosol)
   Genes: lcl_CP036346_1_prot_QMW75925_1_2889

Citrate cycle (TCA cycle)
1. Isocitrate dehydrogenase (NAD), EC 1.1.1.286, 1.1.1.41
   Isocitrate + NAD+ <=> 2-Oxoglutarate + CO2 + NADH  (cytosol)
   Genes: lcl_CP036346_1_prot_QMW73516_1_390

Fatty acid elongation
1. B-ketoacyl synthetase (palmitate, n-C16:0), EC 2.3.1.41, 2.3.1.85
   Acetyl-CoA + 20 H+ + 7 Malonyl CoA + 14 NADPH => 7 CO2 + 8 CoA + 6 H2O + Hexadecanoate (n-C16:0) + 14 NADP+  (cytosol)
   Genes: lcl_CP036346_1_prot_QMW73621_1_497 or (lcl_CP036346_1_prot_QMW73621_1_497 and lcl_CP036346_1_prot_QMW73622_1_498)

Laminarine Metabolism
1. Laminaribiase
   H2O + Laminaribiose => 2 D-Glucose  (cytosol)
   Genes: lcl_CP036346_1_prot_QMW73449_1_322 or lcl_CP036346_1_prot_QMW75461_1_2414

NAD Metabolism
1. Nicotinate-mononucleotide adenylyltransferase, EC 6.3.5.1
   ATP + Deamino-NAD+ + L-Glutamine + H2O => AMP + L-Glutamate + H+ + NAD+ + Diphosphate  (cytosol)
   Genes: lcl_CP036346_1_prot_QMW74416_1_1333 or lcl_CP036346_1_prot_QMW75314_1_2263
2. Purine nucleoside phosphorylase, EC 2.4.2.1
   Phosphate + N Ribosylnicotinamide <=> H+ + Nicotinamide + Alpha-D-Ribose 1-phosphate  (cytosol)
   Genes: lcl_CP036346_1_prot_QMW73578_1_454

Channel-type facilitator
1. Nitrite transport, extracellular
   Nitrite [cytosol] <=> Nitrite [extracellular space]
   Genes: lcl_CP036346_1_prot_QMW75312_1_2261
2. Cation Diffusion Facilitator (Cdf) Tcdb:2.A.4.2.3
   Zinc [extracellular space] => Zinc [cytosol]
   Genes: lcl_CP036346_1_prot_QMW74025_1_924 or lcl_CP036346_1_prot_QMW74818_1_1757 or lcl_CP036346_1_prot_QMW74837_1_1777 or lcl_CP036346_1_prot_QMW75398_1_2349

Other
1. Ammomnium proton dissociation
   H+ + Ammonia <=> Ammonium  (cytosol)
   Genes: none (spontaneous)

Biomass and maintenance functions
1. Nucleoside-triphosphatase (ATP), EC 3.6.1.15, 3.6.1.3, 3.6.1.5, 3.6.1.8, 3.6.3.1, 3.6.3.10, 3.6.3.11, 3.6.3.12, 3.6.3.14, 3.6.3.15, 3.6.3.16, 3.6.3.17, 3.6.3.18, 3.6.3.19, 3.6.3.2, 3.6.3.20, 3.6.3.21, 3.6.3.22, 3.6.3.23, 3.6.3.24, 3.6.3.25, 3.6.3.26, 3.6.3.27, 3.6.3.28, 3.6.3.29, 3.6.3.3, 3.6.3.30, 3.6.3.31, 3.6.3.32, 3.6.3.33, 3.6.3.34, 3.6.3.35, 3.6.3.36, 3.6.3.37, 3.6.3.38, 3.6.3.39, 3.6.3.4, 3.6.3.40, 3.6.3.41, 3.6.3.42, 3.6.3.43, 3.6.3.44, 3.6.3.46, 3.6.3.47, 3.6.3.48, 3.6.3.49, 3.6.3.5, 3.6.3.50, 3.6.3.51, 3.6.3.52, 3.6.3.53, 3.6.3.54, 3.6.3.6, 3.6.3.7, 3.6.3.8, 3.6.3.9, 3.6.4.1, 3.6.4.10, 3.6.4.11, 3.6.4.12, 3.6.4.13, 3.6.4.2, 3.6.4.3, 3.6.4.4, 3.6.4.5, 3.6.4.6, 3.6.4.7, 3.6.4.8, 3.6.4.9
   ATP + H2O => ADP + H+ + Phosphate  (cytosol)
   Genes: lcl_CP036346_1_prot_QMW74888_1_1829 or lcl_CP036346_1_prot_QMW75695_1_2653
2. ATP maintenance requirement, EC 3.6.1.15, 3.6.1.3, 3.6.1.5
   ATP + H2O => ADP + H+ + Phosphate  (cytosol)

Ubiquinone and other terpenoid-quinone biosynthesis
1. R05611
   All-trans-Heptaprenyl diphosphate + Isopentenyl diphosphate => All-trans-Octaprenyl diphosphate + Diphosphate  (cytosol)
2. 2 succinyl 6 hydroxy 2 4 cyclohexadiene 1 carboxylate synthase, EC 2.2.1.9, 2.5.1.64, 4.1.1.71, 4.1.3.-, 4.2.99.20
   2-Oxoglutarate + H+ + Isochorismate <=> 2-Succinyl-6-hydroxy-2,4-cyclohexadiene-1-carboxylate + CO2 + Pyruvate  (cytosol)

Sulfur metabolism
1. PAPSSH, EC 3.6.2.2
   2 H+ + Adenosine 3',5'-bisphosphate + Sulfate <=> H2O + 3'-Phosphoadenylyl sulfate  (cytosol)

TCA cycle
1. Pyruvate dehydrogenase (dihydrolipoamide dehydrogenase) reversible, EC 1.8.1.4
   Dihydrolipoamide + NAD+ => H+ + Lipoamide + NADH  (cytosol)
   Genes: lcl_CP036346_1_prot_QMW75575_1_2530

Anaplerotic Reactions
1. Inorganic diphosphatase, EC 3.6.1.1
   H2O + Diphosphate => H+ + 2 Phosphate  (cytosol)
   Genes: lcl_CP036346_1_prot_QMW74826_1_1765 or lcl_CP036346_1_prot_QMW75672_1_2630

CoA Biosynthesis
1. 4'-Phosphopantothenate:L-cysteine ligase, EC 6.3.2.5
   D-4'-Phosphopantothenate + ATP + L-Cysteine => N-((R)-4-Phosphopantothenoyl)-L-cysteine + AMP + H+ + Diphosphate  (cytosol)
   Genes: lcl_CP036346_1_prot_QMW74636_1_1561

Vitamin B6 metabolism
1. Pyridoxine:NADP+ 4-oxidoreductase, EC 1.1.1.65
   H+ + NADPH + Pyridoxal => NADP+ + Pyridoxine  (cytosol)
   Genes: lcl_CP036346_1_prot_928

Raffinose Metabolism
1. Raffinose hydrolyzing enzyme, EC 3.2.1.26
   H2O + Raffinose => D-Fructose + Melibiose  (cytosol)
   Genes: lcl_CP036346_1_prot_QMW73914_1_803 or lcl_CP036346_1_prot_QMW75218_1_2163

Thiamine metabolism
1. Thiamine diphosphokinase, EC 2.7.6.2
   ATP + Thiamin => AMP + H+ + Thiamine diphosphate  (cytosol)

Aminosugar metabolism
1. UDP-N-acetyl-D-glucosamine 2-epimerase (Hydrolysis), EC 3.2.1.183, 5.1.3.14, 5.1.3.7
   H2O + UDP-N-acetyl-D-glucosamine <=> N-Acetyl-D-mannosamine + H+ + UDP  (cytosol)
   Genes: lcl_CP036346_1_prot_QMW73967_1_861
2. UDP-N-acetylglucosamine 4-epimerase, EC 5.1.3.2, 5.1.3.7
   UDP-N-acetyl-D-glucosamine <=> UDP-N-acetyl-D-galactosamine  (cytosol)
   Genes: lcl_CP036346_1_prot_QMW73957_1_850

Stickland Reaction
1. VOR2bE
   3-Methyl-2-oxobutanoate + CoA + Oxidized ferredoxin => CO2 + Reduced ferredoxin + H+ + Isobutyryl-CoA  (cytosol)

Phosphate and sulfur
1. Sulfite reductase  NADPH2, EC 1.8.1.2
   3 H2O + Hydrogen sulfide + 3 NADP+ <=> 5 H+ + 3 NADPH + Sulfite  (cytosol)

Sulfur Cysteine and methionine metabolism
1. Ferredoxin-sulfite reductase, EC 1.8.7.1
   6 Reduced ferredoxin + 14 H+ + Sulfite => 6 Oxidized ferredoxin + 3 H2O + Hydrogen sulfide + 3 Hydrogen  (cytosol)